A KEGG organism pathway
Organism: Paenibacillus sp. FSL R5-0345 (Prokaryotes > Bacteria > Bacilli > Paenibacillus)
Projected from a reference pathway through KEGG orthologs, so not all of it need apply to this organism.

Reactions
* Dolichyl phosphate D-mannose + [Protein]-L-serine <=> Dolichyl phosphate + G13027 (R07620, EC 2.4.1.109). Catalysed by dolichyl-phosphate-mannose-protein mannosyltransferase: R50345_03110.

The pathway described above: Other types of O-glycan biosynthesis - Paenibacillus sp. FSL R5-0345
KEGG pathway paef00514
Class: Metabolism > Glycan biosynthesis and metabolism
